Exchange/demand reaction in Enterococcus faecalis 7330245 2
Subsystem of AGORA2 Enterococcus faecalis 7330245 2, a genome-scale metabolic model of Enterococcus faecalis 7330245 2, version 2.01. It holds 173 reactions and 119 genes.

1. Demand for ATP, Cytosolic
   ATP + H2O -> ADP + H+ + phosphate  (cytosol)
   MetaNetX MNXR892

2. DNA replication
   -> DNA replication  (cytosol)
   Genes: Q9U_RS15930 and Q9U_RS03970 and Q9U_RS06570 and Q9U_RS15840 and Q9U_RS11195 and Q9U_RS14530 and Q9U_RS11255 and (Q9U_RS07345 or Q9U_RS10190) and (Q9U_RS0103505 or Q9U_RS08045 or Q9U_RS03985 or Q9U_RS18495) and Q9U_RS11725 and Q9U_RS03950 and Q9U_RS11570 and Q9U_RS06575 and Q9U_RS17450 and unknown gene and Q9U_RS03955 and Q9U_RS18815 and Q9U_RS11115 and Q9U_RS03975 and Q9U_RS17575 and Q9U_RS11565 and unknown gene and Q9U_RS11200

3. Protein biosynthesis
   -> Protein biosynthesis  (cytosol)
   Genes: Q9U_RS04155 and Q9U_RS06595 and Q9U_RS16035 and Q9U_RS17320 and Q9U_RS10760 and Q9U_RS07495 and (Q9U_RS13975 or Q9U_RS15430) and Q9U_RS07790 and Q9U_RS04730 and Q9U_RS13110 and Q9U_RS09655 and Q9U_RS04980 and Q9U_RS04715 and (Q9U_RS08335 or Q9U_RS18835) and Q9U_RS14655 and Q9U_RS04955 and Q9U_RS04650 and Q9U_RS03980 and Q9U_RS04755 and Q9U_RS09380 and Q9U_RS04805 and Q9U_RS04740 and Q9U_RS15600 and Q9U_RS06585 and Q9U_RS07570 and Q9U_RS09385 and Q9U_RS14170 and Q9U_RS04735 and Q9U_RS06590 and (Q9U_RS15670 or Q9U_RS16025 or Q9U_RS17995) and Q9U_RS18065 and Q9U_RS04765 and Q9U_RS17565 and Q9U_RS03990 and Q9U_RS04720 and Q9U_RS15605 and Q9U_RS08645 and Q9U_RS04685 and Q9U_RS14340 and Q9U_RS04775 and Q9U_RS04710 and Q9U_RS04680 and Q9U_RS14310 and Q9U_RS13115 and Q9U_RS07780 and Q9U_RS04745 and Q9U_RS14515 and Q9U_RS06955 and unknown gene and Q9U_RS16395 and Q9U_RS04705 and Q9U_RS04000 and Q9U_RS14345 and Q9U_RS04810 and Q9U_RS18060 and Q9U_RS15610 and Q9U_RS07500 and Q9U_RS04145 and Q9U_RS04690 and (Q9U_RS06140 or Q9U_RS12145) and Q9U_RS04700 and Q9U_RS17530 and Q9U_RS04820 and Q9U_RS03945 and Q9U_RS04725 and Q9U_RS04760 and (Q9U_RS04750 or Q9U_RS17990) and (Q9U_RS04420 or Q9U_RS03740) and Q9U_RS04695 and Q9U_RS12795 and Q9U_RS04780 and Q9U_RS04800 and Q9U_RS17295 and Q9U_RS11935 and Q9U_RS14385 and Q9U_RS04655 and Q9U_RS04770

4. RNA transcription
   -> RNA transcription  (cytosol)
   Genes: Q9U_RS17455 and Q9U_RS18095 and Q9U_RS09740 and Q9U_RS11290 and Q9U_RS04815 and Q9U_RS11120 and Q9U_RS18090 and Q9U_RS03940 and Q9U_RS12800 and Q9U_RS09745 and unknown genes and Q9U_RS10140

Boundary reactions, cytosol, leaves the system: 2-(Hydroxymethyl)phenol; 4-Hydroxy-benzyl alcohol; 5-deoxyribose; 5-Methylthio-D-ribose; glycolaldehyde; Hydroquinone; Sodium; teichuronic acid (GlcA + GalNac, 45 repeating unit).

Boundary reactions, cytosol, both ways: 4,5-dihydroxy-2,3-pentanedione; Produced biomass; Peptidoglycan polymer (n-1 subunits).

Boundary reactions, extracellular space, both ways: 1,5-Diaminopentane; 2-Oxobutanoate; L-dopa; 4-Aminobenzoate; 4-Amino-5-hydroxymethyl-2-methylpyrimidine; 5-Fluorouracil; 5-Methyltetrahydrofolate; Acetate; Acetaldehyde; N-acetyl-D-glucosamine; (R)-Acetoin; Adenine; Adenosine; Adenosylcobalamin; L-alanine; L-alanyl-L-aspartate; L-alanyl-L-glutamine; L-alanyl-L-glutamate; L-alanylglycine; L-alanyl-L-histidine; L-alanyl-L-leucine; L-alanyl-L-threonine; Allantoin; L-arabinose; Arbutin; L-arginine; Arsenobetaine; L-asparagine; L-aspartate; Biotin; calcium(2+); Cob(I)alamin; Cob(II)alamin; Cadmium; cellobiose; L-cysteinylglycine; Choline; Choline sulfate; Citrate; Chloride; Carbon dioxide; Co2+; L-Carnitine; cytosine; crotonobetaine; Cu2+; L-cysteine; Gemcitabine; 2,2-Difluorodeoxyuridine; Dopamine; 2-deoxy-D-ribose; Ethanolamine; Ethanol; 5-Fluorocytosine; Fe2+; Fe3+; Ferrichrome; Folate; Formate; D-Fructose; D-Galactose; galactitol; D-Glucosamine; gamma-butyrobetaine; D-glucose; D-gluconate; L-glutamine; L-glutamate; Glycine; Glycyl-L-asparagine; Glycyl-L-aspartate; glycine betaine; Glycerol; Gly-Cys; Glycyl-L-glutamine; Glycyl-L-glutamate; Glycylleucine; Glycyl-L-methionine; Glycylphenylalanine; Glycylproline; Glycyl-L-tyrosine; Guanine; proton; Water; Hydrogen sulfide; Hg2+; L-histidine; Hypoxanthine; L-isoleucine; potassium; Kestose (2 fru, 1 glc inulin-type fructo-oligosaccharide); Kestopentaose (4 fru, 1 glc inulin-type fructo-oligosaccharide); Kestotetraose (3 fru, 1 glc inulin-type fructo-oligosaccharide); L-lactate; Lactose; L-leucine; L-lysine; L-malate; Maltose; Maltohexaose; maltotriose; D-Mannose; D-Methionine; L-methionine; L-methionyl-L-alanine; L-methionine-R-sulfoxide; L-Methionine Sulfoxide; magnesium; Mn2+; D-Mannitol; Menaquinone 7; Menaquinone 8; Sodium; Nicotinate; Ammonium; NMN; Nitrite; Nitrate; O2; Ornithine; Lead; L-phenylalanine; Protoheme; hydrogenphosphate; (R)-Pantothenate; Diphosphate; L-proline; Putrescine; Pyridoxamine; Pyridoxal; Pyridoxine; Pyruvate; Ubiquinone-8; R406; R788 (Fostamatinib); D-ribose; Riboflavin; Salicin; D-glucitol; L-serine; sulfate; Spermidine; Succinate; Sucrose; 5,6,7,8-Tetrahydrofolate; Thiamin; L-threonine; trimethylamine; Trimethylamine N-oxide; Trehalose.

Boundary reactions, extracellular space, both ways: L-tryptophan; Tyramine; L-tyrosine; uracil; Urea; L-valine; Xanthine; Zinc.